One subsystem of Path2Models BMID000000142671, a genome-scale metabolic model of Bacillus subtilis BEST7613: 18 reactions and 22 genes.
The model assigns no subsystems; reactions are grouped by the KEGG pathway of their KEGG reaction, so a group may be only a fragment of its pathway. Arrows are two-way because the pipeline did not curate directions.

1. D-Ribulose-5-phosphate 3-epimerase, EC 5.1.3.1
   D-xylulose 5-phosphate(2-) ⇌ D-ribulose 5-phosphate(2-)  (intracellular)
   Genes: BEST7613_2956 or BEST7613_3295

2. ATP:D-ribulose 5-phosphotransferase, EC 2.7.1.16, 2.7.1.47
   H(+) + D-ribulose 5-phosphate(2-) + ADP ⇌ ATP + D-Ribulose  (intracellular)
   Genes: BEST7613_5197

3. L-Arabinose aldose-ketose-isomerase, EC 5.3.1.4
   L-arabinopyranose ⇌ L-Ribulose  (intracellular)
   Genes: BEST7613_5198

4. ATP:L-ribulose 5-phosphotransferase, EC 2.7.1.16
   H(+) + ADP + L-ribulose 5-phosphate(2-) ⇌ L-Ribulose + ATP  (intracellular)
   Genes: BEST7613_5197

5. L-ribulose-5-phosphate 4-epimerase, EC 5.1.3.4
   D-xylulose 5-phosphate(2-) ⇌ L-ribulose 5-phosphate(2-)  (intracellular)
   Genes: BEST7613_5196

6. ATP:D-xylulose 5-phosphotransferase, EC 2.7.1.17
   H(+) + D-xylulose 5-phosphate(2-) + ADP ⇌ ATP + D-Xylulose  (intracellular)
   Genes: BEST7613_3478

7. D-xylose aldose-ketose-isomerase, EC 5.3.1.5
   D-xylose ⇌ D-Xylulose  (intracellular)
   Genes: BEST7613_3477

8. UTP:alpha-D-glucose-1-phosphate uridylyltransferase, EC 2.7.7.9
   H(+) + diphosphate(3-) + UDP-D-glucose(2-) ⇌ H(+) + UTP (3-) + alpha-D-glucose 1-phosphate(2-)  (intracellular)
   Genes: BEST7613_3541 or BEST7613_6220 or BEST7613_6713

9. D-glucuronate aldose-ketose-isomerase, EC 5.3.1.12
   D-glucopyranuronate ⇌ D-fructuronate  (intracellular)
   Genes: BEST7613_1227

10. D-Galacturonate aldose-ketose-isomerase, EC 5.3.1.12
   D-Tagaturonate ⇌ alpha-D-galacturonate  (intracellular)
   Genes: BEST7613_1227

11. 5-Dehydro-4-deoxy-D-glucuronate ketol-isomerase, EC 5.3.1.17
   5-dehydro-4-deoxy-D-glucuronate ⇌ 3-deoxy-D-glycero-hexo-2,5-diulosonate  (intracellular)
   Genes: BEST7613_3765

12. 2-Dehydro-3-deoxy-D-gluconate:NAD+ 5-oxidoreductase, EC 1.1.1.125, 1.1.1.127
   H(+) + NADH(2-) + 3-deoxy-D-glycero-hexo-2,5-diulosonate ⇌ 2-dehydro-3-deoxy-D-gluconate + NAD(+)  (intracellular)
   Genes: BEST7613_3766

13. D-mannonate hydro-lyase, EC 4.2.1.8
   H2O + 2-dehydro-3-deoxy-D-gluconate ⇌ D-mannonate  (intracellular)
   Genes: BEST7613_1231

14. D-altronate hydro-lyase (2-dehydro-3-deoxy-D-gluconate-forming), EC 4.2.1.7
   H2O + 2-dehydro-3-deoxy-D-gluconate ⇌ D-altronate  (intracellular)
   Genes: BEST7613_1236

15. D-Altronate:NAD+ 3-oxidoreductase, EC 1.1.1.57, 1.1.1.58
   H(+) + NADH(2-) + D-Tagaturonate ⇌ D-altronate + NAD(+)  (intracellular)
   Genes: BEST7613_1235

16. UDP-glucose:NAD+ 6-oxidoreductase, EC 1.1.1.22
   H2O + UDP-D-glucose(2-) + 2 NAD(+) ⇌ 3 H(+) + 2 NADH(2-) + UDP-alpha-D-glucuronate(3-)  (intracellular)
   Genes: BEST7613_1629 or BEST7613_6221 or BEST7613_6704 or BEST7613_6771

17. ATP:L-xylulose 1-phosphotransferase, EC 2.7.1.5
   ATP + L-Xylulose ⇌ ADP + L-Xylulose 1-phosphate  (intracellular)
   Genes: BEST7613_6255

18. (1->4)-alpha-D-galacturonan reducing-end-disaccharide-lyase, EC 4.2.2.2, 4.2.2.9
   4-(4-deoxy-alpha-D-gluc-4-enuronosyl)-D-galacturonate + Pectate ⇌ Pectate  (intracellular)
   Genes: BEST7613_0748

Genes: BEST7613_2956, BEST7613_3295, BEST7613_5198, BEST7613_5197, BEST7613_5196, BEST7613_3478, BEST7613_3477, BEST7613_3541, BEST7613_6220, BEST7613_6713, BEST7613_1629, BEST7613_6221, BEST7613_6704, BEST7613_6771, BEST7613_1227, BEST7613_1231, BEST7613_1236, BEST7613_1235, BEST7613_0748, BEST7613_3765, BEST7613_3766, BEST7613_6255

Subsystem: Pentose and glucuronate interconversions